Lysine biosynthesis - Cellulophaga lytica DSM 7489
KEGG pathway cly00300
Organism: Cellulophaga lytica DSM 7489 (Prokaryotes > Bacteria > Bacteroidota > Cellulophaga)
The steps and any description are KEGG's general ones. This genome's genes are matched to them by orthology.
Class: Metabolism > Amino acid metabolism

Lysine biosynthesis, DAP aminotransferase pathway, aspartate => lysine (module M00527, complete in this genome)
1) L-Aspartate => 4-Phospho-L-aspartate. ATP + L-Aspartate <=> ADP + 4-Phospho-L-aspartate (R00480, EC 2.7.2.4). Catalysed by aspartate kinase: Celly_1751; bifunctional aspartokinase / homoserine dehydrogenase 1: Celly_1965, Celly_2410.
2) 4-Phospho-L-aspartate => L-Aspartate 4-semialdehyde. L-Aspartate 4-semialdehyde + Orthophosphate + NADP+ <=> 4-Phospho-L-aspartate + NADPH + H+ (R02291, EC 1.2.1.11). Catalysed by aspartate-semialdehyde dehydrogenase: Celly_1181.
3) L-Aspartate 4-semialdehyde => (2S,4S)-4-Hydroxy-2,3,4,5-tetrahydrodipicolinate. L-Aspartate 4-semialdehyde + Pyruvate <=> (2S,4S)-4-Hydroxy-2,3,4,5-tetrahydrodipicolinate + H2O (R10147, EC 4.3.3.7). Catalysed by 4-hydroxy-tetrahydrodipicolinate synthase: Celly_3294.
4) (2S,4S)-4-Hydroxy-2,3,4,5-tetrahydrodipicolinate => 2,3,4,5-Tetrahydrodipicolinate. 2,3,4,5-Tetrahydrodipicolinate + NAD+ + H2O <=> (2S,4S)-4-Hydroxy-2,3,4,5-tetrahydrodipicolinate + NADH + H+ (R04198, EC 1.17.1.8). Catalysed by 4-hydroxy-tetrahydrodipicolinate reductase: Celly_0250. Alternatively: 2,3,4,5-Tetrahydrodipicolinate + NADP+ + H2O <=> (2S,4S)-4-Hydroxy-2,3,4,5-tetrahydrodipicolinate + NADPH + H+ (R04199, EC 1.17.1.8). Catalysed by 4-hydroxy-tetrahydrodipicolinate reductase: Celly_0250.
5) 2,3,4,5-Tetrahydrodipicolinate <=> LL-2,6-Diaminoheptanedioate. LL-2,6-Diaminoheptanedioate + 2-Oxoglutarate <=> 2,3,4,5-Tetrahydrodipicolinate + L-Glutamate + H2O (R07613, EC 2.6.1.83). Catalysed by LL-diaminopimelate aminotransferase: Celly_1984.
6) LL-2,6-Diaminoheptanedioate <=> meso-2,6-Diaminoheptanedioate (R02735, EC 5.1.1.7). Catalysed by diaminopimelate epimerase: Celly_0007.
7) meso-2,6-Diaminoheptanedioate => L-Lysine. meso-2,6-Diaminoheptanedioate <=> L-Lysine + CO2 (R00451, EC 4.1.1.20). Catalysed by diaminopimelate decarboxylase: Celly_0105.

Lysine biosynthesis, succinyl-DAP pathway, aspartate => lysine (module M00016, partly present)
1) L-Aspartate => 4-Phospho-L-aspartate. Reaction R00480 (Celly_1751, Celly_1965, Celly_2410), as in step 1 of module M00527.
2) 4-Phospho-L-aspartate => L-Aspartate 4-semialdehyde. Reaction R02291 (Celly_1181), as in step 2 of module M00527.
3) L-Aspartate 4-semialdehyde => (2S,4S)-4-Hydroxy-2,3,4,5-tetrahydrodipicolinate. Reaction R10147 (Celly_3294), as in step 3 of module M00527.
4) (2S,4S)-4-Hydroxy-2,3,4,5-tetrahydrodipicolinate => 2,3,4,5-Tetrahydrodipicolinate. Reaction R04198 (Celly_0250), as in step 4 of module M00527. Alternatively: Reaction R04199 (Celly_0250), as in step 4 of module M00527.
5) 2,3,4,5-Tetrahydrodipicolinate => N-Succinyl-2-L-amino-6-oxoheptanedioate. Succinyl-CoA + 2,3,4,5-Tetrahydrodipicolinate + H2O <=> CoA + N-Succinyl-2-L-amino-6-oxoheptanedioate (R04365, EC 2.3.1.117). Catalysed by 2,3,4,5-tetrahydropyridine-2,6-dicarboxylate N-succinyltransferase: Celly_0077.
6) N-Succinyl-2-L-amino-6-oxoheptanedioate <=> N-Succinyl-LL-2,6-diaminoheptanedioate. N-Succinyl-LL-2,6-diaminoheptanedioate + 2-Oxoglutarate <=> N-Succinyl-2-L-amino-6-oxoheptanedioate + L-Glutamate (R04475, EC 2.6.1.17). Catalysed by acetylornithine/N-succinyldiaminopimelate aminotransferase: Celly_0281, Celly_0825.
7) N-Succinyl-LL-2,6-diaminoheptanedioate => LL-2,6-Diaminoheptanedioate. Reaction R02734. No gene is listed for this step.
8) LL-2,6-Diaminoheptanedioate <=> meso-2,6-Diaminoheptanedioate. Reaction R02735 (Celly_0007), as in step 6 of module M00527.
9) meso-2,6-Diaminoheptanedioate => L-Lysine. Reaction R00451 (Celly_0105), as in step 7 of module M00527.

Further reactions
meso-2,6-Diaminoheptanedioate => UDP-N-acetylmuramoyl-L-alanyl-gamma-D-glutamyl-meso-2,6-diaminopimelate. ATP + UDP-N-acetylmuramoyl-L-alanyl-D-glutamate + meso-2,6-Diaminoheptanedioate <=> ADP + Orthophosphate + UDP-N-acetylmuramoyl-L-alanyl-gamma-D-glutamyl-meso-2,6-diaminopimelate (R02788, EC 6.3.2.13). Catalysed by UDP-N-acetylmuramoyl-L-alanyl-D-glutamate--2,6-diaminopimelate ligase: Celly_2018.
UDP-N-acetylmuramoyl-L-alanyl-gamma-D-glutamyl-meso-2,6-diaminopimelate => UDP-N-acetylmuramoyl-L-alanyl-D-glutamyl-6-carboxy-L-lysyl-D-alanyl-D-alanine. ATP + UDP-N-acetylmuramoyl-L-alanyl-gamma-D-glutamyl-meso-2,6-diaminopimelate + D-Alanyl-D-alanine <=> ADP + Orthophosphate + UDP-N-acetylmuramoyl-L-alanyl-D-glutamyl-6-carboxy-L-lysyl-D-alanyl-D-alanine (R04617, EC 6.3.2.10). Catalysed by UDP-N-acetylmuramoyl-tripeptide--D-alanyl-D-alanine ligase: Celly_2067.
L-Homoserine <=> L-Aspartate 4-semialdehyde. L-Homoserine + NAD+ <=> L-Aspartate 4-semialdehyde + NADH + H+ (R01773, EC 1.1.1.3). Catalysed by bifunctional aspartokinase / homoserine dehydrogenase 1: Celly_1965, Celly_2410.
L-Homoserine <=> L-Aspartate 4-semialdehyde. L-Homoserine + NADP+ <=> L-Aspartate 4-semialdehyde + NADPH + H+ (R01775, EC 1.1.1.3). Catalysed by bifunctional aspartokinase / homoserine dehydrogenase 1: Celly_1965, Celly_2410.

Modules complete in this genome
Lysine biosynthesis, DAP aminotransferase pathway, aspartate => lysine (M00527)
